Pathway: Histidine metabolism - Aeromonas sp. CU5
KEGG pathway aem00340
Organism: Aeromonas sp. CU5 (Prokaryotes > Bacteria > other Gammaproteobacteria > Aeromonas)
Projected from a reference pathway through KEGG orthologs, so not all of it need apply to this organism.
Class: Metabolism > Amino acid metabolism

Histidine degradation, histidine => N-formiminoglutamate => glutamate (module M00045, complete in this genome):
Step 1: L-Histidine => Urocanate. L-Histidine <=> Urocanate + Ammonia (R01168, EC 4.3.1.3). Catalysed by histidine ammonia-lyase: hutH (CK911_15510).
Step 2: Urocanate => 4-Imidazolone-5-propanoate. 4-Imidazolone-5-propanoate <=> Urocanate + H2O (R02914, EC 4.2.1.49). Catalysed by urocanate hydratase: CK911_15515.
Step 3: 4-Imidazolone-5-propanoate => N-Formimino-L-glutamate. 4-Imidazolone-5-propanoate + H2O <=> N-Formimino-L-glutamate (R02288, EC 3.5.2.7). Catalysed by imidazolonepropionase: CK911_15525.
Step 4: N-Formimino-L-glutamate => N-Formyl-L-glutamate. Reaction R02286. No gene is listed for this step.
Step 5: N-Formyl-L-glutamate => L-Glutamate. Reaction R00525. No gene is listed for this step.
* Alternative to steps 4-5: N-Formimino-L-glutamate => L-Glutamate. N-Formimino-L-glutamate + H2O <=> L-Glutamate + Formamide (R02285, EC 3.5.3.8). Catalysed by formiminoglutamase: CK911_15520.

Histidine biosynthesis, PRPP => histidine (module M00026, partly present):
Step 1: 5-Phospho-alpha-D-ribose 1-diphosphate <=> 1-(5-Phospho-D-ribosyl)-ATP. 1-(5-Phospho-D-ribosyl)-ATP + Diphosphate <=> ATP + 5-Phospho-alpha-D-ribose 1-diphosphate (R01071, EC 2.4.2.17). Catalysed by ATP phosphoribosyltransferase: CK911_06490.
Step 2: 1-(5-Phospho-D-ribosyl)-ATP => Phosphoribosyl-AMP. 1-(5-Phospho-D-ribosyl)-ATP + H2O <=> Phosphoribosyl-AMP + Diphosphate (R04035, EC 3.6.1.31). Catalysed by phosphoribosyl-AMP cyclohydrolase / phosphoribosyl-ATP pyrophosphohydrolase: CK911_06455.
Step 3: Phosphoribosyl-AMP => 5-(5-Phospho-D-ribosylaminoformimino)-1-(5-phosphoribosyl)-imidazole-4-carboxamide. Phosphoribosyl-AMP + H2O <=> 5-(5-Phospho-D-ribosylaminoformimino)-1-(5-phosphoribosyl)-imidazole-4-carboxamide (R04037, EC 3.5.4.19). Catalysed by phosphoribosyl-AMP cyclohydrolase / phosphoribosyl-ATP pyrophosphohydrolase: CK911_06455.
Step 4: 5-(5-Phospho-D-ribosylaminoformimino)-1-(5-phosphoribosyl)-imidazole-4-carboxamide <=> N-(5'-Phospho-D-1'-ribulosylformimino)-5-amino-1-(5''-phospho-D-ribosyl)-4-imidazolecarboxamide (R04640, EC 5.3.1.16). Catalysed by phosphoribosylformimino-5-aminoimidazole carboxamide ribotide isomerase: hisA (CK911_06465).
Step 5: N-(5'-Phospho-D-1'-ribulosylformimino)-5-amino-1-(5''-phospho-D-ribosyl)-4-imidazolecarboxamide => D-erythro-1-(Imidazol-4-yl)glycerol 3-phosphate. N-(5'-Phospho-D-1'-ribulosylformimino)-5-amino-1-(5''-phospho-D-ribosyl)-4-imidazolecarboxamide + L-Glutamine <=> D-erythro-1-(Imidazol-4-yl)glycerol 3-phosphate + 1-(5'-Phosphoribosyl)-5-amino-4-imidazolecarboxamide + L-Glutamate (R04558, EC 4.3.2.10). Catalysed by imidazole glycerol-phosphate synthase subunit HisF: hisF (CK911_06460); imidazole glycerol-phosphate synthase subunit HisH: hisH (CK911_06470).
Step 6: D-erythro-1-(Imidazol-4-yl)glycerol 3-phosphate => 3-(Imidazol-4-yl)-2-oxopropyl phosphate. D-erythro-1-(Imidazol-4-yl)glycerol 3-phosphate <=> 3-(Imidazol-4-yl)-2-oxopropyl phosphate + H2O (R03457, EC 4.2.1.19). Catalysed by imidazoleglycerol-phosphate dehydratase / histidinol-phosphatase: CK911_06475.
Step 7: 3-(Imidazol-4-yl)-2-oxopropyl phosphate <=> L-Histidinol phosphate. Reaction R03243. No gene is listed for this step.
Step 8: L-Histidinol phosphate => L-Histidinol. L-Histidinol phosphate + H2O <=> L-Histidinol + Orthophosphate (R03013, EC 3.1.3.15). Catalysed by imidazoleglycerol-phosphate dehydratase / histidinol-phosphatase: CK911_06475; histidinol-phosphatase: CK911_18625.
Step 9: L-Histidinol => L-Histidinal. L-Histidinol + NAD+ <=> L-Histidinal + NADH + H+ (R03012, EC 1.1.1.23). Catalysed by histidinol dehydrogenase: hisD (CK911_06485).
Step 10: L-Histidinal => L-Histidine. L-Histidinal + H2O + NAD+ <=> L-Histidine + NADH + H+ (R01163, EC 1.1.1.23). Catalysed by histidinol dehydrogenase: hisD.

Further reactions:
* L-Glutamate + L-Cysteine => gamma-L-Glutamyl-L-cysteine. ATP + L-Glutamate + L-Cysteine <=> ADP + Orthophosphate + gamma-L-Glutamyl-L-cysteine (R00894, EC 6.3.2.2). Catalysed by glutamate---cysteine ligase: CK911_20190.

Compounds on the reference map, across all species:
L-Glutamate; 2-Oxoglutarate; L-Aspartate; 5-Phospho-alpha-D-ribose 1-diphosphate; L-Histidine; Carnosine; Histamine; N-Formimino-L-glutamate; Urocanate; L-Histidinol; N-Formyl-L-aspartate; N-Formyl-L-glutamate; L-Histidinol phosphate; N(pi)-Methyl-L-histidine; beta-Alanyl-N(pi)-methyl-L-histidine; 3-(Imidazol-4-yl)-2-oxopropyl phosphate; L-Histidinal; 1-(5-Phospho-D-ribosyl)-ATP; Phosphoribosyl-AMP; Imidazole-4-acetate; Imidazol-5-yl-pyruvate; N-Formimino-L-aspartate; 4-Imidazolone-5-propanoate; 1-(5-Phosphoribosyl)imidazole-4-acetate; D-erythro-1-(Imidazol-4-yl)glycerol 3-phosphate; 1-(5'-Phosphoribosyl)-5-amino-4-imidazolecarboxamide; 5-(5-Phospho-D-ribosylaminoformimino)-1-(5-phosphoribosyl)-imidazole-4-carboxamide; N-(5'-Phospho-D-1'-ribulosylformimino)-5-amino-1-(5''-phospho-D-ribosyl)-4-imidazolecarboxamide; N-Methylhistamine; Imidazole-4-acetaldehyde; (1-Ribosylimidazole)-4-acetate; 4-Imidazolone-5-acetate; 4-(beta-Acetylaminoethyl)imidazole; Hydantoin-5-propionate; Imidazole lactate; Ergothioneine; Thiourocanic acid; 4-Oxoglutaramate; Hercynine; Methylimidazole acetaldehyde; Methylimidazoleacetic acid; N-Carbamyl-L-glutamate; Isoglutamine; Formylisoglutamine; Dihydrourocanate; S-(Hercyn-2-yl)-L-cysteine S-oxide; gamma-L-Glutamyl-S-(hercyn-2-yl)-L-cysteine S-oxide

Modules complete in this genome:
* Histidine degradation, histidine => N-formiminoglutamate => glutamate (M00045)

Related pathways:
* Pentose phosphate pathway; Purine metabolism; Alanine, aspartate and glutamate metabolism
